One subsystem of Path2Models BMID000000141743, a genome-scale metabolic model of Klebsiella oxytoca (strain ATCC 8724 / DSM 4798 / JCM 20051 / NBRC 3318 / NRRL B-199 / KCTC 1686): 1 reaction and 3 genes.
The model assigns no subsystems; reactions are grouped by the KEGG pathway of their KEGG reaction, so a group may be only a fragment of its pathway. Arrows are two-way because the pipeline did not curate directions.

1. Acetyl-CoA:acetyl-CoA C-acetyltransferase, EC 2.3.1.16, 2.3.1.9
   CoA + acetoacetyl-CoA(4-) <-> 2 acetyl-CoA(4-)  (intracellular)
   Genes: KOX_01800 or KOX_02020 or KOX_02110
   KEGG R00238

Genes: KOX_01800, KOX_02020, KOX_02110

Subsystem: Synthesis and degradation of ketone bodies